One subsystem of filtered-Reactions.tbl (DriesClose/Validation-PaRMMoSaHN), a genome-scale metabolic model of an organism or community that the file does not name: 7 reactions and 4 genes.

1. ATP:N-acetyl-D-glucosamine 6-phosphotransferase, EC 2.7.1.59
   ATP + N-Acetyl-D-glucosamine → H+ + ADP + N-Acetyl-D-glucosamine 6-phosphate  (cytosol)
   Genes: KDHFCO_11945

2. N-Acetyl-D-glucosamine-6-phosphate amidohydrolase, EC 3.5.1.25, 3.5.1.80
   H2O + N-Acetyl-D-glucosamine 6-phosphate → Acetate + D-Glucosamine phosphate  (cytosol)
   Genes: KDHFCO_05855

3. N-Acetyl-D-galactosamine 6-phosphate amidohydrolase, EC 3.5.1.25, 3.5.1.80
   H2O + N-Acetyl-D-galactosamine 6-phosphate ⇌ Acetate + D-Galactosamine 6-phosphate  (cytosol)
   Genes: KDHFCO_05855

4. D-glucosamine-6-phosphate aminohydrolase (ketol isomerizing), EC 3.5.99.6, 5.3.1.10
   H2O + D-Glucosamine phosphate → NH3 + D-fructose-6-phosphate  (cytosol)
   Genes: KDHFCO_04860

5. D-glucosamine-6-phosphate aminohydrolase (ketol isomerizing), EC 3.5.99.6, 5.3.1.10
   H2O + D-Glucosamine phosphate → NH3 + 6-O-phosphonato-beta-D-fructofuranose  (cytosol)
   Genes: KDHFCO_04860

6. N-Acetyl-D-glucosamine 1-phosphate 1,6-phosphomutase, EC 5.4.2.3, 2.7.5.2
   N-Acetyl-D-glucosamine 6-phosphate ⇌ N-Acetyl-D-glucosamine1-phosphate  (cytosol)
   Genes: KDHFCO_02345

7. ATP:N-acetyl-D-glucosamine 6-phosphotransferase, EC 2.7.1.59
   ATP + N-Acetyl-beta-D-glucosamine → H+ + ADP + N-Acetyl-D-glucosamine 6-phosphate  (cytosol)
   Genes: KDHFCO_11945

Subsystem: chitin derivatives degradation